Arginine and proline metabolism in Cutibacterium acnes HL078PA1
Subsystem of AGORA2 Cutibacterium acnes HL078PA1, a genome-scale metabolic model of Cutibacterium acnes HL078PA1, version 2.01. It holds 27 reactions and 32 genes.

- 1-Pyrroline-4-hydroxy-2-carboxylate + H2O + H+ ⇌ 2,5-Dioxopentanoate + Ammonium in the cytosol. 1-Pyrroline-4-hydroxy-2-carboxylate aminohydrolase (decyclizing) (EC 3.5.4.22), encoded by WP_002547749.1 or HMPREF9569_RS00735.
- 5-Deoxyadenosine + H2O → 5-deoxyribose + Adenine in the cytosol. 5-deoxyadenosine nuclosidase, no gene assigned.
- N-acetyl-L-glutamate(2-) + ATP → N-acetyl-L-gamma-glutamyl phosphate(3-) + ADP in the cytosol. acetylglutamate kinase (EC 2.7.2.8), encoded by 765071.3.1475_19_1.peg.
- N(2)-acetyl-L-ornithine + 2-Oxoglutarate ⇌ 2-acetamido-5-oxopentanoate + L-glutamate in the cytosol. acetylornithine transaminase (EC 2.6.1.11), encoded by 765071.3.1474_7.peg.
- ATP + L-glutamate → ADP + L-Glutamate 5-phosphate in the cytosol. glutamate 5-kinase (EC 2.7.2.11), encoded by 765071.3.1984.peg.
- L-Glutamate 5-phosphate + H+ + NADPH ⇌ L-Glutamate 5-semialdehyde + NADP+ + phosphate in the cytosol. Glutamate-5-semialdehyde dehydrogenase, reversible (EC 1.2.1.41), encoded by 765071.3.1983.peg.
- 2-Oxocarboxylate + Ornithine ⇌ L-Glutamate 5-semialdehyde + H+ + L-2-Amino acid in the cytosol. L-Ornithine:2-oxo-acid aminotransferase, encoded by WP_002518122.1.
- 2-Oxoglutarate + Ornithine ⇌ 3,4-Dihydro-2H-Pyrrole-2-carboxylate + L-glutamate + H2O + H+ in the cytosol. L-ornithine:2-oxoglutarate aminotransferase, encoded by WP_002518122.1.
- S-Adenosyl-L-methionine + H+ → S-Adenosylmethioninamine + CO2 in the cytosol. Adenosylmethionine Decarboxylase (EC 4.1.1.50), no gene assigned.
- Allophanate + H2O + 3 H+ → 2 CO2 + 2 Ammonium in the cytosol. allophanate hydrolase (EC 3.5.1.54), encoded by (WP_002513006.1 or WP_002519980.1) or (HMPREF9569_RS09130 and HMPREF9569_RS09125).
- 4-Aminobutanoate + L-arginine ⇌ 4-Guanidinobutanoate + Ornithine in the cytosol. L-Arginine:glycine amidinotransferase, encoded by HMPREF9569_RS09865 or WP_002520051.1.
- Ornithine → Ammonium + L-proline in the cytosol. ornithine cyclodeaminase (EC 4.3.1.12), encoded by 765071.3.908.peg.
- NADP+ + L-proline ⇌ 1-Pyrroline-5-carboxylate + 2 H+ + NADPH in the cytosol. L-ProlineNADP+ 5-oxidoreductase (EC 1.5.1.2), encoded by HMPREF9569_RS09275 or WP_002517422.1.
- NAD+ + L-proline → 1-Pyrroline-5-carboxylate + 2 H+ + NADH in the cytosol. L-ProlineNAD+ 5-Oxidoreductase (EC 1.5.1.2, 1.5.99.8), encoded by WP_002517422.1 or HMPREF9569_RS09275.
- FAD + L-proline → 1-Pyrroline-5-carboxylate + FADH2 + H+ in the cytosol. Proline Dehydrogenase (EC 1.5.-.-, 1.5.99.8), encoded by HMPREF9569_RS01505 or HMPREF9569_RS09260.
- 2-Oxoglutarate + Ornithine → L-Glutamate 5-semialdehyde + L-glutamate in the cytosol. ornithine transaminase (EC 2.6.1.13), encoded by WP_002518122.1.
- L-arginine + H2O → L-citrulline + Ammonium in the cytosol. Arginine deiminase (EC 3.5.3.6), encoded by (WP_002515158.1 or HMPREF9569_RS01330) or (WP_002515158.1 or HMPREF9569_RS01330).
- ATP + CO2 + Ammonium ⇌ ADP + Carbamoyl phosphate + 2 H+ in the cytosol. Carbamate kinase (EC 2.7.2.2), encoded by WP_002515151.1 or HMPREF9569_RS01340.
- N(2)-acetyl-L-ornithine + Carbamoyl phosphate → N-Acetyl-L-citrulline + phosphate in the cytosol. N-acetylornithine carbamoyltransferase (EC 2.1.3.9), encoded by HMPREF9569_RS07590 or WP_002517325.1.
- creatinine + H2O + H+ ⇌ N-Methylhydantoin + Ammonium in the cytosol. Creatinine iminohydrolase, encoded by HMPREF9569_RS00745.
- 2-Oxoglutarate + erythro-4-hydroxy-L-glutamate(1-) → 4-hydroxy-2-oxoglutarate(2-) + L-glutamate in the cytosol. L-Erythro-4-Hydroxyglutamate:2-Oxoglutarate Aminotransferase (EC 2.6.1.1), encoded by HMPREF9569_RS13330 or HMPREF9569_RS02640.
- 4-hydroxy-2-oxoglutarate(2-) ⇌ glyoxylate + Pyruvate in the cytosol. 2-dehydro-3-deoxy-phosphogluconate aldolase (EC 4.1.2.14), encoded by (HMPREF9569_RS09515 and HMPREF9569_RS09515) or HMPREF9569_RS09515.
- gamma-glutamyl-gamma-butyraldehyde + H2O + NADP+ ⇌ gamma-glutamyl-gamma aminobutyric acid + 2 H+ + NADPH in the cytosol. gamma-glutamyl-gamma aminobutyric acid dehydrogenase (EC 1.2.1.-), encoded by HMPREF9569_RS09270 or WP_011183651.1.
- gamma-glutamyl-gamma-butyraldehyde + H2O + NAD+ ⇌ gamma-glutamyl-gamma aminobutyric acid + 2 H+ + NADH in the cytosol. Gamma-glutamyl-gamma aminobutyric acid dehydrogenase, NAD (EC 1.2.1.-), encoded by HMPREF9569_RS09270 or WP_011183651.1.
- 5-Methylthioadenosine + H2O → 5-Methylthio-D-ribose + Adenine in the cytosol. methylthioadenosine nucleosidase (EC 3.2.2.16), encoded by (HMPREF9569_RS03720 or WP_002518978.1) and HMPREF9569_RS03720.
- trans-4-hydroxy-L-proline + FAD ⇌ L-1-Pyrroline-3-hydroxy-5-carboxylate + FADH2 + H+ in the cytosol. Proline dehydrogenase (trans-4-Hydroxy-L-proline) (EC 1.5.99.8), encoded by HMPREF9569_RS09260 or HMPREF9569_RS01505.
- 2 H2O + 2 H+ + N2-Succinyl-L-arginine → CO2 + 2 Ammonium + N2-Succinyl-L-ornithine in the cytosol. Succinylarginine dihydrolase (EC 2.6.1.69), encoded by HMPREF9569_RS01330 or WP_002515158.1.